SRR9220676.asm1 (Gibbons-Lab/2021_microbiome_course_data): Glycolysis / Gluconeogenesis
Organism: an organism or community that the file does not name
30 reactions and 45 genes.
The model file names no subsystems; reactions are grouped by the subsystem or pathway that their identifiers have in BiGG, VMH, KEGG or MetaCyc, so a group may be only a fragment of its pathway.

1. 6-phospho-beta-glucosidase, EC 3.2.1.86
   H2O + Salicin 6-phosphate <-> 2-(Hydroxymethyl)phenol + D-Glucose 6-phosphate  (cytosol)
   Genes: k141_105_322
   MetaNetX MNXR95104

2. Glucose-6-phosphate phosphatase, EC 3.1.3.58, 3.1.3.9
   D-Glucose 6-phosphate + H2O -> D-Glucose + Phosphate  (cytosol)
   Genes: k141_122_29 or k141_87_61
   Rhea 16689, 16690; KEGG R00303; MetaNetX MNXR99912

3. Aldose 1-epimerase (glucose)
   D-Glucose (glc__bD_c) <-> D-Glucose (glc__D_c)  (cytosol)
   Genes: k141_84_86
   MetaNetX MNXR138465

4. GalMr_2
   Alpha D-glucose <-> D-Glucose  (cytosol)
   Genes: k141_122_51

5. Hexokinase (D-glucose:ATP), EC 2.7.1.1, 2.7.1.2
   ATP + D-Glucose -> ADP + D-Glucose 6-phosphate + H+  (cytosol)
   Genes: k141_105_227 or k141_87_268
   Rhea 17825, 17826; KEGG R00299; MetaNetX MNXR100612

6. Glucose-6-phosphate isomerase, EC 5.3.1.9
   D-Glucose 6-phosphate <-> D-Fructose 6-phosphate  (cytosol)
   Genes: k141_51_130
   MetaNetX MNXR102535

7. Fructose 6-phosphate aldolase, EC 4.1.2
   D-Fructose 6-phosphate <-> Dihydroxyacetone + Glyceraldehyde 3-phosphate  (cytosol)
   Genes: k141_124_7
   Rhea 28002, 28003; MetaNetX MNXR99075

8. Fructose-bisphosphate aldolase, EC 4.1.2.13
   D-Fructose 1,6-bisphosphate <-> Dihydroxyacetone phosphate + Glyceraldehyde 3-phosphate  (cytosol)
   Genes: k141_105_215 or k141_105_78 or k141_105_90 or k141_47_85
   Rhea 14729, 14730; KEGG R01068; MetaNetX MNXR99459

9. Triose-phosphate isomerase, EC 5.3.1.1
   Dihydroxyacetone phosphate <-> Glyceraldehyde 3-phosphate  (cytosol)
   Genes: k141_102_75 or k141_102_76
   Rhea 18585, 18586; KEGG R01015; MetaNetX MNXR104918

10. Glyceraldehyde-3-phosphate dehydrogenase, EC 1.2.1.12, 1.2.1.59
   Glyceraldehyde 3-phosphate + NAD+ + Phosphate <-> 3-Phospho-D-glyceroyl phosphate + H+ + NADH  (cytosol)
   Genes: k141_102_74
   Rhea 10300, 10301; KEGG R01061; MetaNetX MNXR100040

11. Glyceraldehyde-3-phosphate dehydrogenase (NAD(P)+) (phosphorylating), EC 1.2.1.13, 1.2.1.59
   3-Phospho-D-glyceroyl phosphate + H+ + NADPH -> Glyceraldehyde 3-phosphate + NADP+ + Phosphate  (cytosol)
   Genes: k141_102_74
   Rhea 10296, 10297; KEGG R01063; MetaNetX MNXR100041

12. Phosphoglycerate kinase, EC 2.7.2.3
   3-Phospho-D-glycerate + ATP <-> 3-Phospho-D-glyceroyl phosphate + ADP  (cytosol)
   Genes: k141_102_75
   Rhea 14801, 14802; KEGG R01512; MetaNetX MNXR102538

13. Glucose 6 phosphate isomerase, EC 5.3.1.9
   Beta D glucose 6 phosphate <-> D-Fructose 6-phosphate  (cytosol)
   Genes: k141_51_130
   KEGG R03321; MetaNetX MNXR99910

14. Phosphofructokinase, EC 2.7.1.11
   ATP + D-Fructose 6-phosphate -> ADP + D-Fructose 1,6-bisphosphate + H+  (cytosol)
   Genes: k141_123_358 or k141_124_12 or k141_131_13 or k141_47_90 or (k141_123_358 and k141_124_12) or (k141_131_13 and k141_47_90)
   Rhea 16109, 16110; MetaNetX MNXR102507

15. Fructose-bisphosphatase, EC 3.1.3.11
   D-Fructose 1,6-bisphosphate + H2O -> D-Fructose 6-phosphate + Phosphate  (cytosol)
   Genes: k141_10_9 or k141_123_26
   Rhea 11064, 11065; MetaNetX MNXR99465

16. Glucose-6-phosphateisomerase,glycosome
   Alpha-D-glucose 6 phosphate <-> D-Fructose 6-phosphate  (cytosol)
   Genes: k141_51_130

17. Alcohol dehydrogenase (ethanol, NADP), EC 1.1.1.1, 1.1.1.184, 1.1.1.2, 1.1.1.21, 1.1.1.71
   Ethanol + NADP+ <-> Acetaldehyde + H+ + NADPH  (cytosol)
   Genes: k141_105_220 or k141_84_68 or k141_87_140
   KEGG R00746; MetaNetX MNXR95726

18. Enolase, EC 4.2.1.11
   D-Glycerate 2-phosphate <-> H2O + Phosphoenolpyruvate  (cytosol)
   Genes: k141_111_24 or k141_84_139
   Rhea 10164, 10165; KEGG R00658; MetaNetX MNXR97932

19. Pyruvate kinase, EC 2.7.1.40
   ADP + H+ + Phosphoenolpyruvate -> ATP + Pyruvate  (cytosol)
   Genes: k141_121_29 or k141_63_1
   Rhea 18157, 18158; KEGG R00200; MetaNetX MNXR103371

20. Pyruvate dehydrogenase, EC 1.2.1.51, 1.2.4.1, 1.8.1.4, 2.3.1.12
   CoA + NAD+ + Pyruvate -> Acetyl-CoA + CO2 + NADH  (cytosol)
   Genes: k141_123_299 or k141_140_13
   Rhea 28042, 28043; KEGG R00209; MetaNetX MNXR102425

21. Pyruvate-ferredoxin oxidoreductase, EC 1.2.7.1, 1.2.7.11
   CoA + 2 Oxidized ferredoxin + Pyruvate -> Acetyl-CoA + CO2 + 2 Reduced ferredoxin + H+  (cytosol)
   Genes: k141_133_42
   KEGG R01196; MetaNetX MNXR103066

22. Phosphoenolpyruvate synthase, EC 2.7.9.2
   ATP + H2O + Pyruvate -> AMP + 2 H+ + Phosphoenolpyruvate + Phosphate  (cytosol)
   Genes: k141_111_41 or k141_123_218
   Rhea 11364, 11365; KEGG R00199; MetaNetX MNXR103140

23. Glucose-1-phosphatase, EC 3.1.3.10
   D-Glucose 1-phosphate + H2O -> D-Glucose + Phosphate  (cytosol)
   Genes: k141_10_9 or k141_122_29
   Rhea 19933, 19934; KEGG R00304; MetaNetX MNXR99844

24. Glucose-1-phosphate adenylyltransferase, EC 2.7.7.27
   ATP + D-Glucose 1-phosphate + H+ -> ADPglucose + Diphosphate  (cytosol)
   Genes: k141_121_39 or k141_124_23 or k141_124_24 or (k141_121_38 and k141_124_24)
   Rhea 12120, 12121; KEGG R00948; MetaNetX MNXR100243

25. Glucokinase/hexokinase (glc-A)
   ATP + Alpha D-glucose -> ADP + Alpha-D-glucose 6 phosphate + H+  (cytosol)
   Genes: k141_87_268

26. Phosphoglucomutase, EC 5.4.2.2, 5.4.2.5
   D-Glucose 1-phosphate <-> Alpha-D-glucose 6 phosphate  (cytosol)
   Genes: k141_105_278 or k141_47_22
   Rhea 23536, 23537; KEGG R00959; MetaNetX MNXR102528

27. Phosphoenolpyruvate carboxykinase (GTP), EC 4.1.1.32
   GTP + Oxaloacetate -> CO2 + GDP + Phosphoenolpyruvate  (cytosol)
   Genes: k141_102_93
   Rhea 10388, 10389; KEGG R00431; MetaNetX MNXR102487

28. Phosphoglycerate mutase, EC 5.4.2.1, 5.4.2.11, 5.4.2.12
   D-Glycerate 2-phosphate <-> 3-Phospho-D-glycerate  (cytosol)
   Genes: k141_102_79 or k141_84_81
   Rhea 15901, 15902; KEGG R01518; MetaNetX MNXR102547

29. 1,4-alpha-glucan branching enzyme (glycogen -> bglycogen), EC 2.4.1.18
   Glycogen C6H10O5 -> Branching glycogen  (cytosol)
   Genes: k141_51_97
   MetaNetX MNXR100155

30. Glycogen debranching enzyme (bglycogen -> glycogen), EC 2.4.1.18
   Branching glycogen -> Glycogen C6H10O5  (cytosol)
   Genes: k141_87_103
   MetaNetX MNXR100155

Genes: k141_105_322, k141_105_220, k141_84_68, k141_87_140, k141_111_24, k141_84_139, k141_124_7, k141_105_215, k141_105_78, k141_105_90, k141_47_85, k141_10_9, k141_123_26, k141_122_29, k141_51_130, k141_87_61, k141_84_86, k141_102_74, k141_51_97, k141_87_103, k141_121_39, k141_124_23, k141_124_24, k141_121_38, k141_87_268, k141_122_51, k141_105_227, k141_123_299, k141_140_13, k141_102_93, k141_123_358, k141_124_12, k141_131_13, k141_47_90, k141_105_278, k141_47_22, k141_102_75, k141_102_79, k141_84_81, k141_133_42, k141_111_41, k141_123_218, k141_121_29, k141_63_1, k141_102_76